One subsystem of Path2Models BMID000000140856, a genome-scale metabolic model of Shewanella baltica (strain OS195): 1 reaction and 1 gene.
The model assigns no subsystems; reactions are grouped by the KEGG pathway of their KEGG reaction, so a group may be only a fragment of its pathway. Arrows are two-way because the pipeline did not curate directions.

reaction | equation | compartment | EC | gene rule | PMID
Acetyl-CoA:carbon-dioxide ligase (ADP-forming) | H(+) + malonyl-CoA(5-) + ADP + phosphate <=> acetyl-CoA(4-) + ATP + bicarbonate | intracellular | 6.4.1.2 | Sbal195_3981 | -

Subsystem: Aflatoxin biosynthesis